One subsystem of 698959.3 (emmamglass/bacterialvaginosis_interactions), a genome-scale metabolic model of Gardnerella pickettii 00703C2mash: 4 reactions and 2 genes.
The model file names no subsystems; reactions are grouped by the subsystem or pathway that their identifiers have in BiGG, VMH, KEGG or MetaCyc, so a group may be only a fragment of its pathway.
Gene identifiers with a prefix, such as gvg:HMPREF0421_20841, appear to be sequence matches in KEGG and can belong to other species.

- 2-Phenyl-1,3-propanediol monocarbamate + NAD ⇌ 3-Carbamoyl-2-phenylpropionaldehyde + NADH + H+ in the cytosol. 2-phenyl-1,3-propanediol monocarbamate:NAD+ oxidoreductase (EC 1.1.1.1), encoded by gvg:HMPREF0421_20841.
- 4-Hydroxy-5-phenyltetrahydro-1,3-oxazin-2-one + NAD → 5-Phenyl-1,3-oxazinane-2,4-dione + NADH + H+ in the cytosol. 4-hydroxy-5-phenyltetrahydro-1,3-oxazin-2-one:NAD+ oxidoreductase (EC 1.1.1.1), encoded by gvg:HMPREF0421_20841.
- Aldophosphamide + NADH + H+ ⇌ Alcophosphamide + NAD in the cytosol. alcophosphamide:NAD+ oxidoreductase (EC 1.1.1.1), encoded by gvg:HMPREF0421_20841.
- GSH + Aldophosphamide ⇌ 4-Glutathionyl cyclophosphamide + H2O in the cytosol. 4-Glutathionyl Cyclophosphamide Hydrolase (EC 2.5.1.18), encoded by abs:AZOBR_p1130155.

Subsystem: Drug metabolism - cytochrome P450